DNA replication - Streptococcus suis JS14 (serotype 14)
KEGG pathway sui03030
Organism: Streptococcus suis JS14 (serotype 14) (Prokaryotes > Bacteria > Bacilli > Streptococcus)
Derived from the reference map by orthology, which does not show that the pathway is active here.
Class: Genetic Information Processing > Replication and repair

## Genes
- dnaE (SSUJS14_0505): DNA polymerase III alpha subunit [K02337; EC 2.7.7.7]
- polC (SSUJS14_1912): DNA polymerase III PolC [K03763; EC 2.7.7.7]
- SSUJS14_1597: DNA polymerase III subunits gamma and tau [K02343; EC 2.7.7.7]
- SSUJS14_0751: DNA polymerase III subunit delta' [K02341; EC 2.7.7.7]
- holA (SSUJS14_1509): DNA polymerase III subunit delta [K02340; EC 2.7.7.7]
- SSUJS14_0002: DNA polymerase III subunit beta [K02338; EC 2.7.7.7]
- SSUJS14_2107: replicative DNA helicase [K02314; EC 5.6.2.3]
- dnaG (SSUJS14_1404): DNA primase [K02316; EC 2.7.7.101]
- SSUJS14_0144: single-stranded DNA-binding protein [K03111]
- SSUJS14_1790: single-stranded DNA-binding protein [K03111]
- rnhB (SSUJS14_0983): ribonuclease HII [K03470; EC 3.1.26.4]
- SSUJS14_0218: ribonuclease HIII [K03471; EC 3.1.26.4]
- polA (SSUJS14_1353): DNA polymerase I [K02335; EC 2.7.7.7]
- ligA (SSUJS14_1149): NAD-dependent DNA ligase LigA [K01972; EC 6.5.1.2]
